# Chlorocyclohexane and chlorobenzene degradation - Cronobacter sakazakii ATCC BAA-894
KEGG pathway esa00361
Organism: Cronobacter sakazakii ATCC BAA-894 (Prokaryotes > Bacteria > Enterobacteria > Cronobacter)
Genes are placed on KEGG's reference pathway by orthology. The organism may not use every step.
Class: Metabolism > Xenobiotics biodegradation and metabolism

## Reactions
2,5-Dichloro-carboxymethylenebut-2-en-4-olide => 2,5-Dichloro-4-oxohex-2-enedioate. 2,5-Dichloro-carboxymethylenebut-2-en-4-olide + H2O <=> 2,5-Dichloro-4-oxohex-2-enedioate (R06835, EC 3.1.1.45). Catalysed by carboxymethylenebutenolidase: ESA_03730.
cis-2-Chloro-4-carboxymethylenebut-2-en-1,4-olide => 2-Chloromaleylacetate. cis-2-Chloro-4-carboxymethylenebut-2-en-1,4-olide + H2O <=> 2-Chloromaleylacetate (R05511, EC 3.1.1.45). Catalysed by carboxymethylenebutenolidase: ESA_03730.
trans-4-Carboxymethylenebut-2-en-4-olide => 2-Maleylacetate. trans-4-Carboxymethylenebut-2-en-4-olide + H2O <=> 2-Maleylacetate (R06838, EC 3.1.1.45). Catalysed by carboxymethylenebutenolidase: ESA_03730.
cis-4-Carboxymethylenebut-2-en-4-olide => 2-Maleylacetate. cis-4-Carboxymethylenebut-2-en-4-olide + H2O <=> 2-Maleylacetate (R03893, EC 3.1.1.45). Catalysed by carboxymethylenebutenolidase: ESA_03730.
Protoanemonin => cis-Acetylacrylate. Protoanemonin + H2O <=> cis-Acetylacrylate (R05510, EC 3.1.1.45). Catalysed by carboxymethylenebutenolidase: ESA_03730.
2,3,5-Trichlorodienelactone => 2,3,5-Trichloromaleylacetate. 2,3,5-Trichlorodienelactone + H2O <=> 2,3,5-Trichloromaleylacetate (R09136, EC 3.1.1.45). Catalysed by carboxymethylenebutenolidase: ESA_03730.
